Organism: Homo sapiens
Category: Metabolic

Reactions and transport:
1. NADH + Dihydroxyacetone phosphate + Hydrogen Ion => NAD + Glycerol 3-phosphate; catalyst: Glycerol-3-phosphate dehydrogenase [NAD(+)], cytoplasmic (GPD1)
2. Isoheneicosanoyl-CoA + Glycerol 3-phosphate => Coenzyme A + LPA(i-21:0/0:0); catalyst: Glycerol-3-phosphate acyltransferase 1, mitochondrial (GPAM)
3. Isooctadecanoyl-CoA + LPA(i-21:0/0:0) => Coenzyme A + PA(i-21:0/i-18:0); catalyst: 1-acyl-sn-glycerol-3-phosphate acyltransferase alpha (AGPAT1)
4. Water + PA(i-21:0/i-18:0) => DG(i-21:0/i-18:0/0:0) + Phosphate; catalyst: Phosphatidate phosphatase LPIN1 (LPIN1)
5. DG(i-21:0/i-18:0/0:0) + Isotetradecanoyl-CoA => Coenzyme A + TG(i-21:0/i-18:0/i-14:0); catalyst: Diacylglycerol O-acyltransferase 1 (DGAT1)

Linked pathways:
Glycolysis via Dihydroxyacetone phosphate

Proteins:
Glycerol-3-phosphate acyltransferase 1, mitochondrial (GPAM, Q9HCL2); Glycerol-3-phosphate dehydrogenase [NAD(+)], cytoplasmic (GPD1, P21695); 1-acyl-sn-glycerol-3-phosphate acyltransferase alpha (AGPAT1, Q99943); Diacylglycerol O-acyltransferase 1 (DGAT1, O75907); Phosphatidate phosphatase LPIN1 (LPIN1, Q14693)

Metabolites:
Coenzyme A; DG(i-21:0/i-18:0/0:0); Dihydroxyacetone phosphate; Glycerol 3-phosphate; Hydrogen Ion; Isoheneicosanoyl-CoA; Isooctadecanoyl-CoA; Isotetradecanoyl-CoA; LPA(i-21:0/0:0); NAD; NADH; PA(i-21:0/i-18:0); Phosphate; TG(i-21:0/i-18:0/i-14:0); Water

Summary:
A triglyceride (TG, triacylglycerol, TAG, or triacylglyceride) is an ester derived from glycerol and three fatty acids. Triglycerides are the main constituents of body fat in humans and other animals, as well as vegetable fat. They are also present in the blood to enable the bidirectional transference of adipose fat and blood glucose from the liver, and are a major component of human skin oils. (Wikipedia) De novo biosynthesis of triglycerides is also known as the phosphatidic acid pathway, and it is mainly associated with the liver and adipose tissue. All membrane-localized enzymes are coloured dark green in the image. First, dihydroxyacetone phosphate (or glycerone phosphate) from glycolysis is used by the cytosolic enzyme glycerol-3-phosphate dehydrogenase [NAD(+)] to synthesize sn-glycerol 3-phosphate. Second, the mitochondrial outer membrane enzyme glycerol-3-phosphate acyltransferase esterifies an acyl-group to the sn-1 position of sn-glycerol 3-phosphate to form 1-acyl-sn-glycerol 3-phosphate (lysophosphatidic acid or LPA). The next three steps are localized to the endoplasmic reticulum membrane. The enzyme 1-acyl-sn-glycerol-3-phosphate acyltransferase converts LPA into phosphatidic acid (1,2-diacyl-sn-glycerol 3-phosphate) by esterifying an acyl-group to the sn-2 position of the glycerol backbone. Next, magnesium-dependent phosphatidate phosphatase catalyzes the conversion of phosphatidic acid into diacylglycerol. Last, the enzyme diacylglycerol O-acyltransferase synthesizes triacylglycerol from diacylglycerol and a fatty acyl-CoA.

References:
PMID 18238778, PMID 21873652, PMID 16214399, PMID 8944226, PMID 24549054, PMID 7772607, PMID 14702039, PMID 17974005

Pathway: De Novo Triacylglycerol Biosynthesis TG(i-21:0/i-18:0/i-14:0) (SMP0041424, PW042328)